AGORA2 Escherichia coli 93 0055: genome-scale metabolic model of Escherichia coli 93 0055 (version 2.01)
AGORA2 reconstructs the metabolism of human-associated microbes: drafts from KBase/ModelSEED refined with the DEMETER pipeline (Heinken et al. 2023, PMID 36658342).

The model has 3585 reactions, 3133 metabolites and 1386 genes. Metabolites by compartment: cytosol 2023, extracellular space 555, periplasm 555.

Subsystems (reactions, genes):
- Transport, periplasmatic: 1140, 0
- Exchange/demand reaction: 575, 119
- Glycerophospholipid metabolism: 209, 78
- Drug metabolism: 184, 5
- Fatty acid synthesis: 132, 13
- Nucleotide interconversion: 86, 72
- Arginine and proline metabolism: 45, 73
- Cell wall biosynthesis: 39, 36
- Reactions with no subsystem: 39, 21
- Glycolysis/gluconeogenesis: 37, 62
- Xenobiotics metabolism: 37, 40
- Pyruvate metabolism: 34, 67
- Phenylalanine metabolism: 33, 36
- Fructose and mannose metabolism: 33, 58
- Valine, leucine, and isoleucine metabolism: 32, 35
- Methionine and cysteine metabolism: 30, 42
- Lipopolysaccharide biosynthesis: 30, 33
- Folate metabolism: 29, 32
- Ubiquinone and other terpenoid-quinone biosynthesis: 28, 18
- Pentose phosphate pathway: 27, 36
- Pentose and glucuronate interconversions: 27, 44
- Starch and sucrose metabolism: 27, 28
- Citric acid cycle: 24, 36
- Flavonoid, isoflavonoid, and polyphenol metabolism: 24, 21
- Pyrimidine synthesis: 23, 22
- Lysine metabolism: 21, 22
- Fatty acid oxidation: 21, 21
- Vitamin B12 metabolism: 21, 16
- Glycine, serine, alanine, and threonine metabolism: 21, 32
- NAD metabolism: 20, 26
- Terpenoid backbone biosynthesis: 20, 17
- Biotin metabolism: 19, 13
- Propanoate metabolism: 18, 32
- Tryptophan metabolism: 18, 25
- Aminosugar metabolism: 18, 29
- Peptide metabolism: 18, 11
- Purine catabolism: 17, 25
- Histidine metabolism: 17, 21
- Pyrimidine catabolism: 16, 18
- Glyoxylate and dicarboxylate metabolism: 16, 34
- Miscellaneous: 16, 31
- Vitamin B6 metabolism: 15, 21
- Vitamin B2 metabolism: 15, 20
- Thiamine metabolism: 15, 22
- Galactose metabolism: 15, 21
- Alanine and aspartate metabolism: 14, 19
- CoA synthesis: 13, 12
- Purine synthesis: 13, 13
- Sphingolipid metabolism: 13, 8
- Glutathione metabolism: 12, 24
- Glutamate metabolism: 12, 24
- Sulfur metabolism: 12, 21
- Inositol phosphate metabolism: 11, 10
- Tyrosine metabolism: 9, 15
- Urea cycle: 9, 19
- Heme synthesis: 9, 11
- Ascorbate and aldarate metabolism: 8, 12
- Butanoate metabolism: 8, 7
- Beta-alanine metabolism: 8, 18
- N-glycan degradation: 8, 9
- Nitrogen metabolism: 7, 6
- Bile acid metabolism: 6, 2
- Plant polysaccharide degradation: 6, 5
- Nucleotide sugar metabolism: 6, 10
- Others: 6, 8
- Methane metabolism: 5, 6
- Cholesterol metabolism: 5, 6
- O-glycan degradation: 5, 3
- Naphthalene degradation: 5, 3
- Unassigned: 5, 8
- Aminobenzoate degradation: 4, 7
- Nucleotide salvage pathway: 4, 6
- Phenylpropanoid biosynthesis: 4, 2
- Squalene and cholesterol synthesis: 4, 7
- Geraniol degradation: 4, 8
- Vitamin A metabolism: 4, 9
- Fluorobenzoate degradation: 3, 1
- Benzoate degradation: 3, 2
- Tetrahydrobiopterin metabolism: 3, 2
- Primary amine metabolism: 3, 4
- Fatty acid biosynthesis: 3, 2
- Taurine and hypotaurine metabolism: 3, 7
- ROS detoxification: 3, 12
- Polycyclic aromatic hydrocarbon degradation: 2, 1
- Zeatin biosynthesis: 2, 2
- Toluene degradation: 2, 3
- Atrazine degradation: 2, 2
- Oxidative phosphorylation: 2, 3
- Steroid metabolism: 2, 4
- Biosynthesis of siderophore group nonribosomal peptides: 2, 3
- Polyketide sugar unit biosynthesis: 2, 2
- Diterpenoid biosynthesis: 2, 1
- tRNA Charging: 2, 3
- Bile acid synthesis: 2, 7
- Histone phosphorylation: 2, 5
- Limonene and pinene degradation: 2, 2
- CoA catabolism: 2, 3
- Isoquinoline alkaloid biosynthesis: 2, 3
- Selenoamino acid metabolism: 2, 4
- Carbon fixation pathways in prokaryotes: 1, 4
- Glycine, serine and threonine metabolism: 1, 1
- Transport, extracellular: 1, 0
- C5-branched dibasic acid metabolism: 1, 2
- Nicotine degradation: 1, 1
- Heparan sulfate degradation: 1, 2
- Glycosphingolipid metabolism: 1, 2
- Arachidonic acid metabolism: 1, 2
- D-Arginine and D-ornithine metabolism: 1, 2
- Cyanoamino acid metabolism: 1, 2
- Lipoate metabolism: 1, 1
- Carbon fixation in photosynthetic organisms: 1, 1